Cardiolipin Biosynthesis CL(18:2(9Z,12Z)/18:2(9Z,12Z)/22:5(7Z,10Z,13Z,16Z,19Z)/22:5(7Z,10Z,13Z,16Z,19Z)) (SMP0071853, PW072869)

Organism: Mus musculus
Category: Metabolite Pathway / Metabolic
Propagated by homology from SMP0029440

Summary
Cardiolipin (CL) is an important component of the inner mitochondrial membrane where it constitutes about 20% of the total lipid composition. It is essential for the optimal function of numerous enzymes that are involved in mitochondrial energy metabolism (Wikipedia). Cardiolipin biosynthesis occurs mainly in the mitochondria, but there also exists an alternative synthesis route for CDP-diacylglycerol that takes place in the endoplasmic reticulum. This second route may supplement this pathway. All membrane-localized enzymes are coloured dark green in the image. First, dihydroxyacetone phosphate (or glycerone phosphate) from glycolysis is used by the cytosolic enzyme glycerol-3-phosphate dehydrogenase [NAD(+)] to synthesize sn-glycerol 3-phosphate. Second, the mitochondrial outer membrane enzyme glycerol-3-phosphate acyltransferase esterifies an acyl-group to the sn-1 position of sn-glycerol 3-phosphate to form 1-acyl-sn-glycerol 3-phosphate (lysophosphatidic acid or LPA). Third, the enzyme 1-acyl-sn-glycerol-3-phosphate acyltransferase converts LPA into phosphatidic acid (PA or 1,2-diacyl-sn-glycerol 3-phosphate) by esterifying an acyl-group to the sn-2 position of the glycerol backbone. PA is then transferred to the inner mitochondrial membrane to continue cardiolipin synthesis. Fourth, magnesium-dependent phosphatidate cytidylyltransferase catalyzes the conversion of PA into CDP-diacylglycerol. Fifth, CDP-diacylglycerol--glycerol-3-phosphate 3-phosphatidyltransferase synthesizes phosphatidylglycerophosphate (PGP). Sixth, phosphatidylglycerophosphatase and protein-tyrosine phosphatase dephosphorylates PGP to form phosphatidylglycerol (PG). Last, cardiolipin synthase catalyzes the synthesis of cardiolipin by transferring a phosphatidyl group from a second CDP-diacylglycerol to PG. It requires a divalent metal cation cofactor.

Proteins
Glycerol-3-phosphate acyltransferase 1, mitochondrial (Gpam, Q61586); Phosphatidylglycerophosphatase and protein-tyrosine phosphatase 1 (Ptpmt1, Q66GT5); CDP-diacylglycerol--glycerol-3-phosphate 3-phosphatidyltransferase, mitochondrial (Pgs1, Q8BHF7); Phosphatidate cytidylyltransferase 2 (Cds2, Q99L43); 1-acyl-sn-glycerol-3-phosphate acyltransferase epsilon (Agpat5, Q9D1E8); Cardiolipin synthase (CMP-forming) (Crls1, Q80ZM8); Glycerol-3-phosphate dehydrogenase [NAD(+)], cytoplasmic (Gpd1, P13707)

Metabolites
CDP-DG(18:2(9Z,12Z)/18:2(9Z,12Z)); CDP-DG(22:5(7Z,10Z,13Z,16Z,19Z)/22:5(7Z,10Z,13Z,16Z,19Z)); CL(18:2(9Z,12Z)/18:2(9Z,12Z)/22:5(7Z,10Z,13Z,16Z,19Z)/22:5(7Z,10Z,13Z,16Z,19Z)); Coenzyme A; Cytidine monophosphate; Cytidine triphosphate; Dihydroxyacetone phosphate; Glycerol 3-phosphate; Hydrogen Ion; LPA(18:2(9Z,12Z)/0:0); Linoleoyl-CoA; NAD; NADH; PA(18:2(9Z,12Z)/18:2(9Z,12Z)); PG(18:2(9Z,12Z)/18:2(9Z,12Z)); PGP(18:2(9Z,12Z)/18:2(9Z,12Z)); Phosphate; Pyrophosphate; Water

Steps
1. NADH + Dihydroxyacetone phosphate + Hydrogen Ion => NAD + Glycerol 3-phosphate; catalysed by Glycerol-3-phosphate dehydrogenase [NAD(+)], cytoplasmic (Gpd1)
2. Linoleoyl-CoA + Glycerol 3-phosphate => Coenzyme A + LPA(18:2(9Z,12Z)/0:0); catalysed by Glycerol-3-phosphate acyltransferase 1, mitochondrial (Gpam)
3. Linoleoyl-CoA + LPA(18:2(9Z,12Z)/0:0) => Coenzyme A + PA(18:2(9Z,12Z)/18:2(9Z,12Z)); catalysed by 1-acyl-sn-glycerol-3-phosphate acyltransferase epsilon (Agpat5)
4. Transport: PA(18:2(9Z,12Z)/18:2(9Z,12Z)) [Mitochondrial Outer Membrane] => PA(18:2(9Z,12Z)/18:2(9Z,12Z)) [Mitochondrial Inner Membrane]
5. Cytidine triphosphate + PA(18:2(9Z,12Z)/18:2(9Z,12Z)) => CDP-DG(18:2(9Z,12Z)/18:2(9Z,12Z)) + Pyrophosphate; catalysed by Phosphatidate cytidylyltransferase 2 (Cds2); EC 2.7.7.41
6. CDP-DG(18:2(9Z,12Z)/18:2(9Z,12Z)) + Glycerol 3-phosphate => Cytidine monophosphate + PGP(18:2(9Z,12Z)/18:2(9Z,12Z)); catalysed by CDP-diacylglycerol--glycerol-3-phosphate 3-phosphatidyltransferase, mitochondrial (Pgs1); EC 2.7.8.5
7. Water + PGP(18:2(9Z,12Z)/18:2(9Z,12Z)) => Phosphate + PG(18:2(9Z,12Z)/18:2(9Z,12Z)); catalysed by Phosphatidylglycerophosphatase and protein-tyrosine phosphatase 1 (Ptpmt1)
8. CDP-DG(22:5(7Z,10Z,13Z,16Z,19Z)/22:5(7Z,10Z,13Z,16Z,19Z)) + PG(18:2(9Z,12Z)/18:2(9Z,12Z)) => Cytidine monophosphate + CL(18:2(9Z,12Z)/18:2(9Z,12Z)/22:5(7Z,10Z,13Z,16Z,19Z)/22:5(7Z,10Z,13Z,16Z,19Z)); catalysed by Cardiolipin synthase (CMP-forming) (Crls1)

Linked pathways
Glycolysis via Dihydroxyacetone phosphate

References
PMID 22409430